# Mismatch repair - Streptomyces sp. JL1001
KEGG pathway stpj03430
Organism: Streptomyces sp. JL1001 (Prokaryotes > Bacteria > Actinomycetota > Streptomyces)
Derived from the reference map by orthology, which does not show that the pathway is active here.
Only part of this genome's gene assignments is listed here.
Class: Genetic Information Processing > Replication and repair

DNA mismatch repair (MMR) is a highly conserved biological pathway that plays a key role in maintaining genomic stability. MMR corrects DNA mismatches generated during DNA replication, thereby preventing mutations from becoming permanent in dividing cells. MMR also suppresses homologous recombination and was recently shown to play a role in DNA damage signaling. Defects in MMR are associated with genome-wide instability, predisposition to certain types of cancer including HNPCC, resistance to certain chemotherapeutic agents, and abnormalities in meiosis and sterility in mammalian systems. The Escherichia coli MMR pathway has been extensively studied and is well characterized. In E. coli, the mismatch-activated MutS-MutL-ATP complex licenses MutH to incise the nearest unmethylated GATC sequence. UvrD and an exonuclease generate a gap. This gap is filled by pol III and DNA ligase. The GATC sites are then methylated by Dam. Several human MMR proteins have been identified based on their homology to E. coli MMR proteins. These include human homologs of MutS and MutL. Although E. coli MutS and MutL proteins are homodimers, human MutS and MutL homologs are heterodimers. The role of hemimethylated dGATC sites as a signal for strand discrimination is not conserved from E. coli to human. Human MMR is presumed to be nick-directed in vivo, and is thought to discriminate daughter and template strands using a strand-specific nick.

Genes:
dnaE (R1Y80_07980): DNA polymerase III subunit alpha [K02337; EC 2.7.7.7]
dnaN (R1Y80_18270): DNA polymerase III subunit beta [K02338; EC 2.7.7.7]
dnaN (R1Y80_19800): DNA polymerase III subunit beta [K02338; EC 2.7.7.7]
xseA (R1Y80_24400): exodeoxyribonuclease VII large subunit [K03601; EC 3.1.11.6]
